A KEGG organism pathway
Organism: Leptotrichia sp. oral taxon 847 (Prokaryotes > Bacteria > Fusobacteriota > Leptotrichia)
Projected from a reference pathway through KEGG orthologs, so not all of it need apply to this organism.
Only part of this genome's gene assignments is listed here.

[Genes]
AXF11_00820: DNA ligase (NAD(+)) LigA [K01972; EC 6.5.1.2]
AXF11_07955: DNA polymerase III subunit alpha [K02337; EC 2.7.7.7]
AXF11_00120: DNA polymerase III subunit beta [K02338; EC 2.7.7.7]
AXF11_02265: DNA polymerase III subunit delta [K02340; EC 2.7.7.7]
AXF11_06900: ATPase [K02341; EC 2.7.7.7]
AXF11_00395: DNA polymerase III subunit epsilon [K02342; EC 2.7.7.7]
AXF11_07515: DNA polymerase III subunit gamma/tau [K02343; EC 2.7.7.7]
AXF11_02335: single-stranded DNA-binding protein [K03111]
AXF11_08530: single-stranded DNA-binding protein [K03111]
AXF11_01045: exodeoxyribonuclease VII large subunit [K03601; EC 3.1.11.6]
AXF11_07105: exodeoxyribonuclease VII small subunit [K03602; EC 3.1.11.6]
AXF11_09965: AAA family ATPase [K03657; EC 5.6.2.4]
polC (AXF11_03275): DNA polymerase III subunit alpha [K03763; EC 2.7.7.7]
AXF11_09895: single-stranded-DNA-specific exonuclease RecJ [K07462; EC 3.1.-.-]

Name of this pathway: Mismatch repair - Leptotrichia sp. oral taxon 847
KEGG pathway lot03430
Class: Genetic Information Processing > Replication and repair
